Folate biosynthesis in Lactobacillus gigeriorum DSM 23908 = CRBIP 24.85
Subsystem of Lactobacillus gigeriorum DSM 23908 = CRBIP 24.85 (Tjmoutinho/Lactobacillus), a genome-scale metabolic model of Lactobacillus gigeriorum DSM 23908 = CRBIP 24.85. It holds 6 reactions and 2 genes.
The model file names no subsystems; reactions are grouped by the subsystem or pathway that their identifiers have in BiGG, VMH, KEGG or MetaCyc, so a group may be only a fragment of its pathway.

- H2O + GTP => Formamidopyrimidine nucleoside triphosphate in the cytosol. GTP 8,9-hydrolase (EC 3.5.4.16), encoded by 1423751_._3_._peg_._982.
- H2O + Formamidopyrimidine nucleoside triphosphate <=> Formate + H+ + 2,5-Diaminopyrimidine nucleoside triphosphate in the cytosol. formamidopyrimidine nucleoside triphosphate amidohydrolase (EC 3.5.4.16), encoded by 1423751_._3_._peg_._982.
- 2,5-Diaminopyrimidine nucleoside triphosphate <=> 2,5-Diamino-6-(5'-triphosphoryl-3',4'-trihydroxy-2'-oxopentyl)- amino-4-oxopyrimidine in the cytosol. 2,5-Diaminopyrimidine nucleoside triphosphate mutase (EC 3.5.4.16), encoded by 1423751_._3_._peg_._982.
- 2,5-Diamino-6-(5'-triphosphoryl-3',4'-trihydroxy-2'-oxopentyl)- amino-4-oxopyrimidine => H2O + 7,8-Dihydroneopterin 3'-triphosphate in the cytosol. 2-Amino-4-hydroxy-6-(erythro-1,2,3-trihydroxypropyl) dihydropteridine triphosphate hydrolase (EC 3.5.4.16), encoded by 1423751_._3_._peg_._982.
- ATP + L-Glutamate + Dihydropteroate => ADP + Phosphate + H+ + Dihydrofolate in the cytosol. 7,8-dihydropteroate:L-glutamate ligase (ADP-forming) (EC 6.3.2.12, 6.3.2.17), encoded by 1423751_._3_._peg_._41 and 1423751_._3_._peg_._41.
- ATP + L-Glutamate + Tetrahydrofolate => ADP + Phosphate + H+ + THF-L-glutamate in the cytosol. Tetrahydrofolate:L-glutamate gamma-ligase (ADP-forming) (EC 6.3.2.17), encoded by 1423751_._3_._peg_._41 and 1423751_._3_._peg_._41.